AGORA2 Klebsiella pneumoniae subsp pneumoniae 12 3578: ROS detoxification
Organism: Klebsiella pneumoniae subsp pneumoniae 12 3578
3 reactions and 7 genes.
Reactions are grouped by the subsystem they have in other AGORA2 strains.

1. Superoxide Dismutase, EC 1.15.1.1
   2 H+ + 2 superoxide -> Hydrogen peroxide + O2  (cytoplasm)
   Genes: J175_RS0111390 or J175_RS0108605 or J175_RS0124260
   KEGG R00275; MetaNetX MNXR104498

2. hydrogen peroxide reductase (thioredoxin), EC 1.11.1.7
   Hydrogen peroxide + Reduced thioredoxin -> 2 H2O + Oxidized thioredoxin  (cytoplasm)
   Genes: J175_RS0107365 or WP_017900919.1
   MetaNetX MNXR84323

3. Hydrogen-Peroxide:Hydrogen-Peroxide Oxidoreductase Ec:1.11.1.6
   2 Hydrogen peroxide -> 2 H2O + O2  (cytoplasm)
   Genes: J175_RS0119000 or J175_RS0100695 or J175_RS0100695 or J175_RS0119000
   MetaNetX MNXR1045

Genes: J175_RS0111390, J175_RS0108605, J175_RS0124260, J175_RS0107365, WP_017900919.1, J175_RS0119000, J175_RS0100695